1407463.3 (emmamglass/Bacterial_Pathogens_GENRE_Database): Valine, leucine and isoleucine biosynthesis
Organism: Helicobacter pylori BM012S
5 reactions and 1 gene.
The model file names no subsystems; reactions are grouped by the subsystem or pathway that their identifiers have in BiGG, VMH, KEGG or MetaCyc, so a group may be only a fragment of its pathway.
Gene identifiers with a prefix, such as heb:U063_0673, appear to be sequence matches in KEGG and can belong to other species.

1. (R)-2,3-Dihydroxy-3-methylbutanoate:NADP+ oxidoreductase (isomerizing) (rxn35351_c), EC 1.1.1.86
   (2S)-2-hydroxy-2-methyl-3-oxobutanoate + NADPH + H+ <=> (2R)-2,3-dihydroxy-3-methylbutanoate + NADP  (cytosol)
   Genes: heb:U063_0673

2. (S)-2-Acetolactate methylmutase (rxn32500_c), EC 1.1.1.86, 5.4.99.3
   (2S)-2-hydroxy-2-methyl-3-oxobutanoate <=> 2-Oxo-3-hydroxyisovalerate  (cytosol)
   Genes: heb:U063_0673

3. (R)-2,3-Dihydroxy-3-methylbutanoate:NADP+ oxidoreductase (rxn31783_c), EC 1.1.1.86
   NADP + 2,3-Dihydroxy-isovalerate <=> NADPH + H+ + 2-Oxo-3-hydroxyisovalerate  (cytosol)
   Genes: heb:U063_0673

4. (S)-2-Aceto-2-hydroxybutanoate:NADP+ oxidoreductase (isomerizing) (rxn32798_c), EC 1.1.1.86, 5.4.99.3
   2-Aceto-2-hydroxybutanoate <=> (R)-3-Hydroxy-3-methyl-2-oxopentanoate  (cytosol)
   Genes: heb:U063_0673

5. (R)-2,3-Dihydroxy-3-methylpentanoate:NADP+ oxidoreductase (rxn31982_c), EC 1.1.1.86
   2,3-Dihydroxy-3-methylvalerate + NADP <=> NADPH + H+ + (R)-3-Hydroxy-3-methyl-2-oxopentanoate  (cytosol)
   Genes: heb:U063_0673